Cholesterol metabolism in an organism or community that the file does not name
Subsystem of model_An gapfilled from CarveMe reactions (pramotec/GSMN_chlamy), a genome-scale metabolic model of an organism or community that the file does not name. It holds 6 reactions.
The model file names no subsystems; reactions are grouped by the subsystem or pathway that their identifiers have in BiGG, VMH, KEGG or MetaCyc, so a group may be only a fragment of its pathway.

- Zymostenol → Lathosterol in the cytosol. 5alpha-cholest-7-en-3beta-ol delta7-delta8-isomerase (EC 5.3.3.5), no gene assigned.
- H+ + Lathosterol + NADPH + O2 → Cholesta-5,7-dien-3beta-ol + 2 H2O + NADP+ in the cytosol. lathosterol, NADPH:oxygen 5-oxidoreductase (EC 1.14.21.6), no gene assigned.
- Desmosterol + H+ + NADPH → Cholesterol + NADP+ in the cytosol. desmosterol reductase (EC 1.3.1.72), no gene assigned.
- 2 H+ + Lanosterol + 3 NADPH + 3 O2 ⇌ 4,4-Dimethyl-5alpha-cholesta-8,14,24-trien-3beta-ol + Formate + 4 H2O + 3 NADP+ in the cytosol. lanosterol,NADPH:oxygen oxidoreductase (14-methyl cleaving), no gene assigned.
- H+ + NADPH + O2 + Squalene ⇌ (S)-Squalene-2,3-epoxide + H2O + NADP+ in the cytosol. squalene monooxygenase (EC 1.14.13.132, 1.14.14.17, 1.14.99.7), no gene assigned.
- Acetoacetyl-CoA + Acetyl-CoA + H2O → CoA + H+ + Hydroxymethylglutaryl-CoA in the cytosol. Hydroxymethylglutaryl CoA synthase (EC 2.3.3.10), no gene assigned.